Lactobacillus plantarum strain Nizo2831 (Tjmoutinho/Lactobacillus): Reactions with no subsystem (part 1 of 2)
Organism: Lactiplantibacillus plantarum
285 reactions and 247 genes.

- H2O + N-Acyl-L-aspartate <-> L-Aspartate + Carboxylic acid in the cytosol. N-Acyl-L-aspartate amidohydrolase (EC 3.5.1.15), encoded by 1590_._217_._peg_._1139.
- H2O + gly-asp-L <-> Glycine + L-Aspartate in the cytosol. aminopeptidase (EC 3.4.13.18), encoded by 1590_._217_._peg_._2369 or 1590_._217_._peg_._229.
- H2O + Gly-Phe <-> Glycine + L-Phenylalanine in the cytosol. Gly-Phe aminopeptidase (EC 3.4.11.2), encoded by 1590_._217_._peg_._2369 or 1590_._217_._peg_._229.
- H2O + L-alanylglycine <-> Glycine + L-Alanine in the cytosol. aminopeptidase (EC 3.4.13.18), encoded by 1590_._217_._peg_._2369 or 1590_._217_._peg_._229.
- H2O + Gly-Tyr <-> Glycine + L-Tyrosine in the cytosol. Gly-Try aminopeptidase (EC 3.4.11.2), encoded by 1590_._217_._peg_._2369 or 1590_._217_._peg_._229.
- H2O + Gly-Gln <-> Glycine + L-Glutamine in the cytosol. aminopeptidase (EC 3.4.13.18), encoded by 1590_._217_._peg_._2369 or 1590_._217_._peg_._229.
- H2O + Gly-Cys <-> Glycine + L-Cysteine in the cytosol. Gly-Cys aminopeptidase (EC 3.4.11.2), encoded by 1590_._217_._peg_._2369 or 1590_._217_._peg_._229.
- H2O + gly-glu-L <-> L-Glutamate + Glycine in the cytosol. methionyl aminopeptidase, encoded by 1590_._217_._peg_._2369 or 1590_._217_._peg_._229.
- ATP + L-Glutamate + 10-Formyltetrahydrofolate -> ADP + Phosphate + H+ + 10-Formyl-THF-L-glutamate in the cytosol. 10-Formyltetrahydrofolate:L-glutamate ligase (ADP-forming) (EC 6.3.2.12, 6.3.2.17), encoded by (1590_._217_._peg_._1315 or 1590_._217_._peg_._866) and (1590_._217_._peg_._1315 or 1590_._217_._peg_._866).
- H2O + ala-L-glu-L <-> L-Glutamate + L-Alanine in the cytosol. methionyl aminopeptidase, encoded by 1590_._217_._peg_._2369 or 1590_._217_._peg_._229.
- 2-Oxoglutarate + 4-Hydroxy-L-glutamate <-> L-Glutamate + 4-Hydroxy-2-oxoglutarate in the cytosol. 4-Hydroxy-L-glutamate:2-oxoglutarate aminotransferase (EC 2.6.1.23), encoded by 1590_._217_._peg_._1083 or 1590_._217_._peg_._1084 or 1590_._217_._peg_._1447 or 1590_._217_._peg_._1820 or 1590_._217_._peg_._355 or 1590_._217_._peg_._62 or 1590_._217_._peg_._64.
- ATP + L-Glutamate + H+ <-> ADP + L-Glutamyl 1-phosphate in the cytosol. ATP:L-glutamate 1-phosphotransferase (EC 2.7.2.13), encoded by 1590_._217_._peg_._641.
- 41.2914 ATP + 0.00793966 NAD + 0.00793966 NADP + 0.00793966 CoA + 0.00793966 FAD + 0.00793966 Pyridoxal phosphate + 0.00793966 S-Adenosyl-L-methionine + 0.261005 L-Glutamate + 0.00793966 Heme + 0.00793966 Mn2+ + 0.409331 Glycine + 0.00793966 Zn2+ + 0.267561 L-Alanine + 0.0424026 GTP + 0.323695 L-Lysine + 0.148326 L-Aspartate + 0.00793966 GSH + 0.00793966 Sulfate + 0.193398 L-Arginine + 0.0261242 CTP + 0.261005 L-Glutamine + 0.216753 L-Serine + 0.00793966 TPP + 0.00793966 Cu2+ + 0.113498 L-Methionine + 0.0282247 UTP + 0.00793966 Ca2+ + 0.0544956 L-Tryptophan + 0.176189 L-Phenylalanine + 41.257 H+ + 0.11104 L-Tyrosine + 0.056954 L-Cysteine + 0.00793966 Tetrahydrofolate + 0.00793966 Cl- + 0.34746 L-Leucine + 0.0149075 dATP + 0.00793966 Putrescine + 0.0819482 L-Histidine + 0.161028 L-Proline + 0.148326 L-Asparagine + 0.00793966 Co2+ + 0.307716 L-Valine + 0.186842 L-Threonine + 0.00793966 Calomide + 0.00793966 10-Formyltetrahydrofolate + 0.00793966 K+ + 0.00793966 Riboflavin + 0.0119674 dGTP + 0.00793966 Mg + 0.00793966 Spermidine + 0.270429 L-Isoleucine + 0.00793966 5-Methyltetrahydrofolate + 0.0119674 dCTP + 0.0149075 TTP + 0.00793966 Siroheme + 0.00180606 Bactoprenyl diphosphate + 0.00793966 Fe2+ + 0.00793966 fe3 + 0.00180606 tcam + 0.00793966 ACP + 0.00793966 2-Demethylmenaquinone 8 + 0.00793966 Menaquinone 8 + 0.00858713 phosphatidylethanolamine dioctadecanoyl + 0.00858713 Phosphatidylglycerol dioctadecanoyl + 0.00793966 Ubiquinone-8 + 0.00180606 Peptidoglycan polymer (n subunits) + 0.00180606 glycerol teichoic acid (n=45), linked, unsubstituted + 0.00180606 glycerol teichoic acid (n=45), linked, D-ala substituted + 0.00180606 glycerol teichoic acid (n=45), linked, glucose substituted + 0.00858713 Diisoheptadecanoylphosphatidylethanolamine + 0.00858713 Dianteisoheptadecanoylphosphatidylethanolamine + 0.00858713 Diisoheptadecanoylphosphatidylglycerol + 0.00858713 Dianteisoheptadecanoylphosphatidylglycerol + 0.00180606 Stearoyllipoteichoic acid (n=24), linked, unsubstituted + 0.00180606 Isoheptadecanoyllipoteichoic acid (n=24), linked, unsubstituted + 0.00180606 Anteisoheptadecanoyllipoteichoic acid (n=24), linked, unsubstituted + 0.00180606 Stearoyllipoteichoic acid (n=24), linked, glucose substituted + 0.00180606 Isoheptadecanoyllipoteichoic acid (n=24), linked, glucose substituted + 0.00180606 Anteisoheptadecanoyllipoteichoic acid (n=24), linked, glucose substituted + 0.00180606 Stearoyllipoteichoic acid (n=24), linked, N-acetyl-D-glucosamine + 0.00180606 Isoheptadecanoyllipoteichoic acid (n=24), linked, N-acetyl-D-glucosamine + 0.00180606 Anteisoheptadecanoyllipoteichoic acid (n=24), linked, N-acetyl-D-glucosamine + 0.00180606 Stearoyllipoteichoic acid (n=24), linked, D-alanine substituted + 0.00180606 Isoheptadecanoyllipoteichoic acid (n=24), linked, D-alanine substituted + 0.00180606 Anteisoheptadecanoyllipoteichoic acid (n=24), linked, D-alanine substituted + 0.00858713 Stearoylcardiolipin (B. subtilis) + 0.00858713 Isoheptadecanoylcardiolipin (B. subtilis) + 0.00858713 Anteisoheptadecanoylcardiolipin (B. subtilis) + Protein biosynthesis + DNA replication + RNA transcription -> 45.354 H2O + 41.257 ADP + 41.2491 Phosphate + 0.184896 PPi + 0.00793966 Dimethylbenzimidazole + 0.00793966 Cobinamide + Biomass + 0.00793966 apo-ACP + 0.00722423 Peptidoglycan polymer (n-1 subunits) in the cytosol. GramPositiveBiomass auto biomass, no gene assigned.
- Prenol-45n teichoic acid-glucose substituted + Peptidoglycan polymer (n-1 subunits) <-> H+ + Undecaprenylphosphate + glycerol teichoic acid (n=45), linked, glucose substituted in the cytosol. Teichoic acid (glucose substituted) export (EC 3.6.3.40), encoded by 1590_._217_._peg_._2683 and 1590_._217_._peg_._2684.
- Prenol-45n teichoic acid + Peptidoglycan polymer (n-1 subunits) <-> H+ + Undecaprenylphosphate + glycerol teichoic acid (n=45), linked, unsubstituted in the cytosol. Teichoic acid (unsubstituted) export (EC 3.6.3.40), encoded by 1590_._217_._peg_._2683 and 1590_._217_._peg_._2684.
- Prenol-45n teichoic acid-alanine substituted + Peptidoglycan polymer (n-1 subunits) <-> H+ + Undecaprenylphosphate + glycerol teichoic acid (n=45), linked, D-ala substituted in the cytosol. Teichoic acid (D-alanine substituted) export (EC 3.6.3.40), encoded by 1590_._217_._peg_._2683 and 1590_._217_._peg_._2684.
- Undecaprenyl-diphospho-N-acetylmuramoyl--N-acetylglucosamine-L-ala-D-glu-meso-2-6-diaminopimeloyl-D-ala-D-ala + Peptidoglycan polymer (n-1 subunits) <-> Bactoprenyl diphosphate + Peptidoglycan polymer (n subunits) in the cytosol. Peptidoglycan subunit synthesis, encoded by 1590_._217_._peg_._367 or 1590_._217_._peg_._67.
- H2O + ala-L-Thr-L <-> L-Alanine + L-Threonine in the cytosol. methionyl aminopeptidase, encoded by 1590_._217_._peg_._2369 or 1590_._217_._peg_._229.
- H2O + Ala-Gln <-> L-Alanine + L-Glutamine in the cytosol. aminopeptidase (EC 3.4.13.18), encoded by 1590_._217_._peg_._2369 or 1590_._217_._peg_._229.
- H2O + ala-L-asp-L <-> L-Alanine + L-Aspartate in the cytosol. aminopeptidase (EC 3.4.13.18), encoded by 1590_._217_._peg_._2369 or 1590_._217_._peg_._229.
- H2O + Ala-His <-> L-Alanine + L-Histidine in the cytosol. aminopeptidase (EC 3.4.13.18), encoded by 1590_._217_._peg_._2369 or 1590_._217_._peg_._229.
- H2O + H+ + met-L-ala-L <-> L-Alanine + L-Methionine in the cytosol. methionyl aminopeptidase, encoded by 1590_._217_._peg_._2369 or 1590_._217_._peg_._229.
- H2O + Gly-Met <-> Glycine + L-Methionine in the cytosol. aminopeptidase (EC 3.4.13.18), encoded by 1590_._217_._peg_._2369 or 1590_._217_._peg_._229.
- H2O + Gly-Leu <-> Glycine + L-Leucine in the cytosol. Gly-Leu aminopeptidase (EC 3.4.11.2), encoded by 1590_._217_._peg_._2369 or 1590_._217_._peg_._229.
- H2O + Glycodeoxycholate <-> Glycine + Deoxycholate in the cytosol. Glycodeoxycholate amidohydrolase (EC 3.5.1.24), encoded by 1590_._217_._peg_._2872.
- H2O + gly-asn-L <-> Glycine + L-Asparagine in the cytosol. methionyl aminopeptidase, encoded by 1590_._217_._peg_._2369 or 1590_._217_._peg_._229.
- H2O + Taurodeoxycholate <-> Taurine + Deoxycholate in the cytosol. Taurodeoxycholate amidohydrolase (EC 3.5.1.24), encoded by 1590_._217_._peg_._2872.
- H2O + 2 NAD + L-Histidinol <-> 2 NADH + 3 H+ + L-Histidine in the cytosol. L-Histidinol:NAD+ oxidoreductase (EC 1.1.1.23), encoded by 1590_._217_._peg_._1183.
- ATP + L-Tyrosine + L-Cysteine + 1-deoxy-D-xylulose5-phosphate -> H2O + CO2 + PPi + AMP + L-Alanine + 2 H+ + 4-Methyl-5--2-phosphoethyl-thiazole + 4-Hydroxy-benzylalcohol in the cytosol. thiazole phosphate synthesis, encoded by 1590_._217_._peg_._728.
- Succinate + H+ + Cystathionine <-> L-Cysteine + O-Succinyl-L-homoserine in the cytosol. O-Succinyl-L-homoserine succinate-lyase (adding cysteine) (EC 2.5.1.48), encoded by 1590_._217_._peg_._1123.
- H2O + O-Acylcarnitine <-> Carboxylic acid + H+ + Carnitine in the cytosol. O-Acylcarnitine acylhydrolase (EC 3.1.1.28), encoded by 1590_._217_._peg_._759.
- H2O + Amide <-> NH3 + Carboxylic acid in the cytosol. rxn07056 (EC 3.5.1.1, 3.5.1.12, 3.5.1.19), encoded by 1590_._217_._peg_._1174 or 1590_._217_._peg_._1863 or 1590_._217_._peg_._2003 or 1590_._217_._peg_._2210.
- 24 UDP-glucose + Palmitoyllipoteichoic acid (n=24), linked, unsubstituted <-> 24 UDP + Palmitoyllipoteichoic acid (n=24), linked, glucose substituted in the cytosol. palmitoyl-lipoteichoic acid synthesis (n=24), linked, glucose substituted (EC 2.4.1.52), encoded by 1590_._217_._peg_._835 or 1590_._217_._peg_._836 or 1590_._217_._peg_._837 or 1590_._217_._peg_._838 or 1590_._217_._peg_._844.
- CoA + Myristoyl-ACP <-> Myristoyl-CoA + ACP in the cytosol. [Acyl-carrier-protein] acetyltransferase, encoded by 1590_._217_._peg_._298.
- CoA + H+ + Octodecanoyl-ACP <-> strcoa + ACP in the cytosol. stearyl-ACP:[acyl-carrier-protein] transferase (EC 2.3.1.3), encoded by 1590_._217_._peg_._298.
- CoA + 2 H+ + 13-methyl-tetra-decanoyl-ACP <-> fa3coa + ACP in the cytosol. 13-methyl-tetra-decanoyl-ACP:[acyl-carrier-protein] transferase (EC 2.3.1.0), encoded by 1590_._217_._peg_._298.
- 2-Methylbutyryl-CoA + ACP <-> CoA + H+ + 2-methylbutyryl-ACP in the cytosol. 2-methylbutanoyl-CoA:[acyl-carrier-protein] transferase (EC 2.3.1.0), encoded by 1590_._217_._peg_._298.
- Malonyl-acyl-carrierprotein- + 2-methylbutyryl-ACP -> CO2 + ACP + 4-methyl-3-oxo-hexanoyl-ACP in the cytosol. 4-methyl-3-oxo-hexanoyl-ACP:malonyl-[acyl-carrier-protein] C-acyltransferase (decarboxylating) (EC 2.3.1.0), encoded by (1590_._217_._peg_._296 or 1590_._217_._peg_._3088) and 1590_._217_._peg_._300.
- Isobutyryl-CoA + ACP <-> CoA + H+ + isobutyryl-ACP in the cytosol. 2-methylpropionyl-CoA:[acyl-carrier-protein] transferase (EC 2.3.1.0), encoded by 1590_._217_._peg_._298.
- Malonyl-acyl-carrierprotein- + isobutyryl-ACP -> CO2 + ACP + 4-methyl-3-oxo-pentanoyl-ACP in the cytosol. 2-methylpropionyl-ACP:malonyl-[acyl-carrier-protein] C-acyltransferase (decarboxylating) (EC 2.3.1.0), encoded by (1590_._217_._peg_._296 or 1590_._217_._peg_._3088) and 1590_._217_._peg_._300.
- CoA + 2 H+ + 14-methyl-hexa-decanoyl-ACP <-> fa12coa + ACP in the cytosol. 14-methyl-hexa-decanoyl-ACP:[acyl-carrier-protein] transferase (EC 2.3.1.0), encoded by 1590_._217_._peg_._298.
- fa12coa + 1-anteisoheptadecanoyl-sn-glycerol 3-phosphate -> CoA + H+ + 1,2-dianteisoheptadecanoyl-sn-glycerol 3-phosphate in the cytosol. anteisoheptadecanoyl-1-acylglycerol-3-phosphate O-acyltransferase (EC 2.3.1.51), no gene assigned.
- CTP + 1,2-dianteisoheptadecanoyl-sn-glycerol 3-phosphate <-> PPi + H+ + CDP-1,2-dianteisoheptadecanoylglycerol in the cytosol. anteisoheptadecanoyl-phosphatidate cytidylyltransferase (EC 2.7.7.41), encoded by 1590_._217_._peg_._2914.
- Glycerol-3-phosphate + CDP-1,2-dianteisoheptadecanoylglycerol <-> CMP + Dianteisoheptadecanoylphosphatidylglycerophosphate in the cytosol. anteisoheptadecanoyl-CDPdiacylglycerol:sn-glycerol-3-phosphate 3-phosphatidyltransferase (EC 2.7.8.5), encoded by 1590_._217_._peg_._1331.
- H2O + Dianteisoheptadecanoylphosphatidylglycerophosphate -> Phosphate + H+ + Dianteisoheptadecanoylphosphatidylglycerol in the cytosol. anteisoheptadecanoyl-Phosphatidylglycerophosphate phosphohydrolase (EC 3.1.3.27), no gene assigned.
- 2 Dianteisoheptadecanoylphosphatidylglycerol -> Glycerol + Anteisoheptadecanoylcardiolipin (B. subtilis) in the cytosol. anteisoheptadecanoyl-cardiolipin synthase, no gene assigned.
- H2O + Glycerophosphoglycerol <-> H+ + Glycerol-3-phosphate + Glycerol in the cytosol. Glycerophosphodiester phosphodiesterase (Glycerophosphoglycerol) (EC 3.1.4.46), encoded by 1590_._217_._peg_._1165 or 1590_._217_._peg_._214 or 1590_._217_._peg_._6.
- Glycerol-3-phosphate + CDP-1,2-diisopentadecanoylglycerol <-> CMP + Diisopentadecanoylphosphatidylglycerophosphate in the cytosol. isopentadecanoyl-CDPdiacylglycerol:sn-glycerol-3-phosphate 3-phosphatidyltransferase (EC 2.7.8.5), encoded by 1590_._217_._peg_._1331.
- Glycerol-3-phosphate + CDP-1,2-dianteisopentadecanoylglycerol <-> CMP + Dianteisopentadecanoylphosphatidylglycerophosphate in the cytosol. anteisopentadecanoyl-CDPdiacylglycerol:sn-glycerol-3-phosphate 3-phosphatidyltransferase (EC 2.7.8.5), encoded by 1590_._217_._peg_._1331.
- Glycerol-3-phosphate + CDP-1,2-dihexadecanoylglycerol <-> CMP + Phosphatidylglycerophosphate dihexadecanoyl in the cytosol. Phosphatidylglycerol synthase (n-C16:0) (EC 2.7.8.5), encoded by 1590_._217_._peg_._1331.
- Glycerol-3-phosphate + CDP-1,2-dioctadec-11-enoylglycerol <-> CMP + Phosphatidylglycerophosphate dioctadec-11-enoyl in the cytosol. Phosphatidylglycerol synthase (n-C18:1) (EC 2.7.8.5), encoded by 1590_._217_._peg_._1331.
- Glycerol-3-phosphate + CDP-1,2-diisohexadecanoylglycerol <-> CMP + Diisohexadecanoylphosphatidylglycerophosphate in the cytosol. isohexadecanoyl-CDPdiacylglycerol:sn-glycerol-3-phosphate 3-phosphatidyltransferase (EC 2.7.8.5), encoded by 1590_._217_._peg_._1331.
- Glycerol-3-phosphate + CDP-1,2-dioctadecanoylglycerol <-> CMP + Phosphatidylglycerophosphate dioctadecanoyl in the cytosol. Phosphatidylglycerol synthase (n-C18:0) (EC 2.7.8.5), encoded by 1590_._217_._peg_._1331.
- Glycerol-3-phosphate + CDP-1,2-ditetradec-7-enoylglycerol <-> CMP + Phosphatidylglycerophosphate ditetradec-7-enoyl in the cytosol. Phosphatidylglycerol synthase (n-C14:1) (EC 2.7.8.5), encoded by 1590_._217_._peg_._1331.
- Glycerol-3-phosphate + CDP-1,2-ditetradecanoylglycerol <-> CMP + Phosphatidylglycerophosphate ditetradecanoyl in the cytosol. Phosphatidylglycerol synthase (n-C14:0) (EC 2.7.8.5), encoded by 1590_._217_._peg_._1331.
- Glycerol-3-phosphate + CDP-1,2-diisoheptadecanoylglycerol <-> CMP + Diisoheptadecanoylphosphatidylglycerophosphate in the cytosol. isoheptadecanoyl-CDPdiacylglycerol:sn-glycerol-3-phosphate 3-phosphatidyltransferase (EC 2.7.8.5), encoded by 1590_._217_._peg_._1331.
- H2O + Diisoheptadecanoylphosphatidylglycerophosphate -> Phosphate + H+ + Diisoheptadecanoylphosphatidylglycerol in the cytosol. isoheptadecanoyl-Phosphatidylglycerophosphate phosphohydrolase (EC 3.1.3.27), no gene assigned.
- 2 Diisoheptadecanoylphosphatidylglycerol -> Glycerol + Isoheptadecanoylcardiolipin (B. subtilis) in the cytosol. isoheptadecanoyl-cardiolipin synthase, no gene assigned.
- Glycerol-3-phosphate + CDP-1,2-diisotetradecanoylglycerol <-> CMP + Diisotetradecanoylphosphatidylglycerophosphate in the cytosol. isotetradecanoyl-CDPdiacylglycerol:sn-glycerol-3-phosphate 3-phosphatidyltransferase (EC 2.7.8.5), encoded by 1590_._217_._peg_._1331.
- Glycerol-3-phosphate + CDP-1,2-didodecanoylglycerol <-> CMP + Phosphatidylglycerophosphate didodecanoyl in the cytosol. Phosphatidylglycerol synthase (n-C12:0) (EC 2.7.8.5), encoded by 1590_._217_._peg_._1331.
- Glycerol-3-phosphate + CDP-1,2-dihexadec-9-enoylglycerol <-> CMP + Phosphatidylglycerophosphate dihexadec-9-enoyl in the cytosol. Phosphatidylglycerol synthase (n-C16:1) (EC 2.7.8.5), encoded by 1590_._217_._peg_._1331.
- 2 H+ + Glycerol-3-phosphate + ocdca -> H2O + 2-octadecanoyl-sn-glycerol 3-phosphate in the cytosol. Lysophospholipase L2 (2-acylglycerophosphotidate, n-C18:0) (EC 3.1.1.5), no gene assigned.
- H+ + ocdca + 2-octadecanoyl-sn-glycerol 3-phosphate -> H2O + 1,2-dioctadecanoyl-sn-glycerol 3-phosphate in the cytosol. Phospholipase A1 (phosphatidate, n-C18:0) (periplasm) (EC 3.1.1.32), no gene assigned.
- CTP + 1,2-dioctadecanoyl-sn-glycerol 3-phosphate <-> PPi + H+ + CDP-1,2-dioctadecanoylglycerol in the cytosol. CDP-diacylglycerol synthetase (n-C18:0) (EC 2.7.7.41), encoded by 1590_._217_._peg_._2914.
- ADP + 1,2-dioctadecanoyl-sn-glycerol 3-phosphate -> ATP + 1,2-Diacyl-sn-glycerol dioctadecanoyl in the cytosol. diacylglycerol kinase (n-C18:0) (EC 2.7.1.107), no gene assigned.
- UDP-glucose + 1,2-Diacyl-sn-glycerol dioctadecanoyl -> UDP + Monoglucosyl-1,2 distearoylglycerol in the cytosol. stearoyl-UDP-glucosyltransferase (monoglucosyl), no gene assigned.
- UDP-glucose + Monoglucosyl-1,2 distearoylglycerol -> UDP + Diglucosyl-1,2 distearoylglycerol in the cytosol. stearoyl-UDP-glucosyltransferase (diglucosyl), no gene assigned.
- 24 CDPglycerol + Diglucosyl-1,2 distearoylglycerol -> 24 CMP + 24 H+ + Stearoyllipoteichoic acid (n=24), linked, unsubstituted in the cytosol. stearoyl-lipoteichoic acid synthesis (n=24), linked, unsubstituted (EC 2.7.8.12), no gene assigned.
- 24 UDP-glucose + Stearoyllipoteichoic acid (n=24), linked, unsubstituted <-> 24 UDP + Stearoyllipoteichoic acid (n=24), linked, glucose substituted in the cytosol. stearoyl-lipoteichoic acid synthesis (n=24), linked, glucose substituted (EC 2.4.1.52), encoded by 1590_._217_._peg_._835 or 1590_._217_._peg_._836 or 1590_._217_._peg_._837 or 1590_._217_._peg_._838 or 1590_._217_._peg_._844.
- 24 ATP + 24 D-Alanine + Stearoyllipoteichoic acid (n=24), linked, unsubstituted -> 24 PPi + 24 AMP + 48 H+ + Stearoyllipoteichoic acid (n=24), linked, D-alanine substituted in the cytosol. stearoyl-lipoteichoic acid synthesis (n=24), unlinked, D-alanine substituted, encoded by 1590_._217_._peg_._2884.
- 24 UDP-N-acetylglucosamine + Stearoyllipoteichoic acid (n=24), linked, unsubstituted -> 24 UDP + Stearoyllipoteichoic acid (n=24), linked, N-acetyl-D-glucosamine in the cytosol. stearoyl-lipoteichoic acid synthesis (n=24), linked, N-acetylglucosamine substituted (EC 2.7.8.-), no gene assigned.
- Glycerol-3-phosphate + fa11coa -> CoA + 1-isoheptadecanoyl-sn-glycerol 3-phosphate in the cytosol. isoheptadecanoyl-glycerol-3-phosphate O-acyltransferase (EC 2.3.1.15), no gene assigned.
- fa11coa + 1-isoheptadecanoyl-sn-glycerol 3-phosphate -> CoA + H+ + 1,2-diisoheptadecanoyl-sn-glycerol 3-phosphate in the cytosol. isoheptadecanoyl-1-acylglycerol-3-phosphate O-acyltransferase (EC 2.3.1.51), no gene assigned.
- CTP + 1,2-diisoheptadecanoyl-sn-glycerol 3-phosphate <-> PPi + H+ + CDP-1,2-diisoheptadecanoylglycerol in the cytosol. isoheptadecanoyl-phosphatidate cytidylyltransferase (EC 2.7.7.41), encoded by 1590_._217_._peg_._2914.
- L-Serine + CDP-1,2-diisoheptadecanoylglycerol -> CMP + 2 H+ + Diisoheptadecanoylphosphatidylserine in the cytosol. isoheptadecanoyl-CDPdiacylglycerol-serine O-phosphatidyltransferase (EC 2.7.8.8), no gene assigned.
- 2 H+ + Diisoheptadecanoylphosphatidylserine -> CO2 + Diisoheptadecanoylphosphatidylethanolamine in the cytosol. isoheptadecanoyl-phosphatidylserine decarboxylase (EC 4.1.1.65), no gene assigned.
- ADP + 1,2-diisoheptadecanoyl-sn-glycerol 3-phosphate -> ATP + 1,2-Diisoheptadecanoyl-sn-glycerol in the cytosol. isoheptadecanoyl-Diacylglycerol kinase (EC 2.7.1.107), no gene assigned.
- UDP-glucose + 1,2-Diisoheptadecanoyl-sn-glycerol -> UDP + Monoglucosyl-1,2 diisoheptadecanoylglycerol in the cytosol. isoheptadecanoyl-UDP-glucosyltransferase (monoglucosyl), no gene assigned.
- UDP-glucose + Monoglucosyl-1,2 diisoheptadecanoylglycerol -> UDP + Diglucosyl-1,2 diisoheptadecanoylglycerol in the cytosol. isoheptadecanoyl-UDP-glucosyltransferase (diglucosyl), no gene assigned.
- 24 CDPglycerol + Diglucosyl-1,2 diisoheptadecanoylglycerol -> 24 CMP + 24 H+ + Isoheptadecanoyllipoteichoic acid (n=24), linked, unsubstituted in the cytosol. isoheptadecanoyl-lipoteichoic acid synthesis (n=24), linked, unsubstituted (EC 2.7.8.12), no gene assigned.
- 24 UDP-glucose + Isoheptadecanoyllipoteichoic acid (n=24), linked, unsubstituted <-> 24 UDP + Isoheptadecanoyllipoteichoic acid (n=24), linked, glucose substituted in the cytosol. isoheptadecanoyl-lipoteichoic acid synthesis (n=24), linked, glucose substituted (EC 2.4.1.52), encoded by 1590_._217_._peg_._835 or 1590_._217_._peg_._836 or 1590_._217_._peg_._837 or 1590_._217_._peg_._838 or 1590_._217_._peg_._844.
- 24 ATP + 24 D-Alanine + Isoheptadecanoyllipoteichoic acid (n=24), linked, unsubstituted -> 24 PPi + 24 AMP + 48 H+ + Isoheptadecanoyllipoteichoic acid (n=24), linked, D-alanine substituted in the cytosol. isoheptadecanoyl-lipoteichoic acid synthesis (n=24), unlinked, D-alanine substituted, encoded by 1590_._217_._peg_._2884.
- 24 UDP-N-acetylglucosamine + Isoheptadecanoyllipoteichoic acid (n=24), linked, unsubstituted -> 24 UDP + Isoheptadecanoyllipoteichoic acid (n=24), linked, N-acetyl-D-glucosamine in the cytosol. isoheptadecanoyl-lipoteichoic acid synthesis (n=24), linked, N-acetylglucosamine substituted (EC 2.7.8.-), no gene assigned.
- Glycerol-3-phosphate + fa12coa -> CoA + 1-anteisoheptadecanoyl-sn-glycerol 3-phosphate in the cytosol. anteisoheptadecanoyl-glycerol-3-phosphate O-acyltransferase (EC 2.3.1.15), no gene assigned.
- L-Serine + CDP-1,2-dianteisoheptadecanoylglycerol -> CMP + 2 H+ + Dianteisoheptadecanoylphosphatidylserine in the cytosol. anteisoheptadecanoyl-CDPdiacylglycerol-serine O-phosphatidyltransferase (EC 2.7.8.8), no gene assigned.
- 2 H+ + Dianteisoheptadecanoylphosphatidylserine -> CO2 + Dianteisoheptadecanoylphosphatidylethanolamine in the cytosol. anteisoheptadecanoyl-phosphatidylserine decarboxylase (EC 4.1.1.65), no gene assigned.
- ADP + 1,2-dianteisoheptadecanoyl-sn-glycerol 3-phosphate -> ATP + 1,2-Dianteisoheptadecanoyl-sn-glycerol in the cytosol. anteisoheptadecanoyl-Diacylglycerol kinase (EC 2.7.1.107), no gene assigned.
- UDP-glucose + 1,2-Dianteisoheptadecanoyl-sn-glycerol -> UDP + Monoglucosyl-1,2 dianteisoheptadecanoylglycerol in the cytosol. anteisoheptadecanoyl-UDP-glucosyltransferase (monoglucosyl), no gene assigned.
- UDP-glucose + Monoglucosyl-1,2 dianteisoheptadecanoylglycerol -> UDP + Diglucosyl-1,2 dianteisoheptadecanoylglycerol in the cytosol. anteisoheptadecanoyl-UDP-glucosyltransferase (diglucosyl), no gene assigned.
- 24 CDPglycerol + Diglucosyl-1,2 dianteisoheptadecanoylglycerol -> 24 CMP + 24 H+ + Anteisoheptadecanoyllipoteichoic acid (n=24), linked, unsubstituted in the cytosol. anteisoheptadecanoyl-lipoteichoic acid synthesis (n=24), linked, unsubstituted (EC 2.7.8.12), no gene assigned.
- 24 UDP-glucose + Anteisoheptadecanoyllipoteichoic acid (n=24), linked, unsubstituted <-> 24 UDP + Anteisoheptadecanoyllipoteichoic acid (n=24), linked, glucose substituted in the cytosol. anteisoheptadecanoyl-lipoteichoic acid synthesis (n=24), linked, glucose substituted (EC 2.4.1.52), encoded by 1590_._217_._peg_._835 or 1590_._217_._peg_._836 or 1590_._217_._peg_._837 or 1590_._217_._peg_._838 or 1590_._217_._peg_._844.
- 24 ATP + 24 D-Alanine + Anteisoheptadecanoyllipoteichoic acid (n=24), linked, unsubstituted -> 24 PPi + 24 AMP + 48 H+ + Anteisoheptadecanoyllipoteichoic acid (n=24), linked, D-alanine substituted in the cytosol. anteisoheptadecanoyl-lipoteichoic acid synthesis (n=24), unlinked, D-alanine substituted, encoded by 1590_._217_._peg_._2884.
- 24 UDP-N-acetylglucosamine + Anteisoheptadecanoyllipoteichoic acid (n=24), linked, unsubstituted -> 24 UDP + Anteisoheptadecanoyllipoteichoic acid (n=24), linked, N-acetyl-D-glucosamine in the cytosol. anteisoheptadecanoyl-lipoteichoic acid synthesis (n=24), linked, N-acetylglucosamine substituted (EC 2.7.8.-), no gene assigned.
- CoA + 2 H+ + 12-methyl-tetra-decanoyl-ACP <-> fa4coa + ACP in the cytosol. 12-methyl-tetra-decanoyl-ACP:[acyl-carrier-protein] transferase (EC 2.3.1.0), encoded by 1590_._217_._peg_._298.
- CoA + 2 H+ + 12-methyl-tridecanoyl-ACP <-> fa1coa + ACP in the cytosol. 12-methyl-tridecanoyl-ACP:[acyl-carrier-protein] transferase (EC 2.3.1.0), encoded by 1590_._217_._peg_._298.
- CoA + 2 H+ + 15-methyl-hexa-decanoyl-ACP <-> fa11coa + ACP in the cytosol. 15-methyl-hexa-decanoyl-ACP:[acyl-carrier-protein] transferase (EC 2.3.1.0), encoded by 1590_._217_._peg_._298.
- CoA + 2 H+ + 14-methyl-pentadecanoyl-ACP <-> fa6coa + ACP in the cytosol. 14-methyl-pentadecanoyl-ACP:[acyl-carrier-protein] transferase (EC 2.3.1.0), encoded by 1590_._217_._peg_._298.
- Isovaleryl-CoA + ACP <-> CoA + H+ + isovaleryl-ACP in the cytosol. 3-methylbutanoyl-CoA:[acyl-carrier-protein] transferase (EC 2.3.1.0), encoded by 1590_._217_._peg_._298.
- Malonyl-acyl-carrierprotein- + isovaleryl-ACP -> CO2 + ACP + 5-methyl-3-oxo-hexanoyl-ACP in the cytosol. 3-methylbutanoyl-ACP:malonyl-[acyl-carrier-protein] C-acyltransferase (decarboxylating) (EC 2.3.1.0), encoded by (1590_._217_._peg_._296 or 1590_._217_._peg_._3088) and 1590_._217_._peg_._300.
- NADPH + H+ + 5-methyl-3-oxo-hexanoyl-ACP -> NADP + 5-methyl-3-hydroxy-hexanoyl-ACP in the cytosol. 5-methyl-3-oxo-hexanoyl-ACP:NADP+ oxidoreductase (EC 1.1.1.0), no gene assigned.
- 5-methyl-3-hydroxy-hexanoyl-ACP -> H2O + 5-methyl-trans-hex-2-enoyl-ACP in the cytosol. 5-methyl-3-hydroxy-hexanoyl-ACP hydro-lyase (EC 4.2.1.0), no gene assigned.
- NADH + H+ + 5-methyl-trans-hex-2-enoyl-ACP -> NAD + 5-methyl-hexanoyl-ACP in the cytosol. 5-methyl-trans-hex-2-enoyl-ACP:NAD+ oxidoreductase (A-specific) (EC 1.3.1.0), encoded by 1590_._217_._peg_._306.
- Malonyl-acyl-carrierprotein- + 5-methyl-hexanoyl-ACP -> CO2 + ACP + 7-methyl-3-oxo-octanoyl-ACP in the cytosol. 5-methyl-hexanoyl-ACP:malonyl-[acyl-carrier-protein] C-acyltransferase (decarboxylating) (EC 2.3.1.0), encoded by (1590_._217_._peg_._296 or 1590_._217_._peg_._3088) and 1590_._217_._peg_._300.
- NADPH + H+ + 7-methyl-3-oxo-octanoyl-ACP -> NADP + 7-methyl-3-hydroxy-octanoyl-ACP in the cytosol. 7-methyl-3-oxo-octanoyl-ACP:NADP+ oxidoreductase (EC 1.1.1.0), no gene assigned.
- 7-methyl-3-hydroxy-octanoyl-ACP -> H2O + 7-methyl-trans-oct-2-enoyl-ACP in the cytosol. 7-methyl-3-hydroxy-octanoyl-ACP hydro-lyase (EC 4.2.1.0), no gene assigned.
- NADH + H+ + 7-methyl-trans-oct-2-enoyl-ACP -> NAD + 7-methyl-octanoyl-ACP in the cytosol. 7-methyl-trans-oct-2-enoyl-ACP:NAD+ oxidoreductase (A-specific) (EC 1.3.1.0), encoded by 1590_._217_._peg_._306.
- Malonyl-acyl-carrierprotein- + 7-methyl-octanoyl-ACP -> CO2 + ACP + 9-methyl-3-oxo-decanoyl-ACP in the cytosol. 7-methyl-octanoyl-ACP:malonyl-[acyl-carrier-protein] C-acyltransferase (decarboxylating) (EC 2.3.1.0), encoded by (1590_._217_._peg_._296 or 1590_._217_._peg_._3088) and 1590_._217_._peg_._300.
- NADPH + H+ + 9-methyl-3-oxo-decanoyl-ACP -> NADP + 9-methyl-3-hydroxy-decanoyl-ACP in the cytosol. 9-methyl-3-oxo-decanoyl-ACP:NADP+ oxidoreductase (EC 1.1.1.0), no gene assigned.
- 9-methyl-3-hydroxy-decanoyl-ACP -> H2O + 9-methyl-trans-dec-2-enoyl-ACP in the cytosol. 9-methyl-3-hydroxy-decanoyl-ACP hydro-lyase (EC 4.2.1.0), no gene assigned.
- NADH + H+ + 9-methyl-trans-dec-2-enoyl-ACP -> NAD + 9-methyl-decanoyl-ACP in the cytosol. 9-methyl-trans-dec-2-enoyl-ACP:NAD+ oxidoreductase (A-specific) (EC 1.3.1.0), encoded by 1590_._217_._peg_._306.
- Malonyl-acyl-carrierprotein- + 9-methyl-decanoyl-ACP -> CO2 + ACP + 11-methyl-3-oxo-dodecanoyl-ACP in the cytosol. 9-methyl-decanoyl-ACP:malonyl-[acyl-carrier-protein] C-acyltransferase (decarboxylating) (EC 2.3.1.0), encoded by (1590_._217_._peg_._296 or 1590_._217_._peg_._3088) and 1590_._217_._peg_._300.
- NADPH + H+ + 11-methyl-3-oxo-dodecanoyl-ACP -> NADP + 11-methyl-3-hydroxy-dodecanoyl-ACP in the cytosol. 11-methyl-3-oxo-dodecanoyl-ACP:NADP+ oxidoreductase (EC 1.1.1.0), no gene assigned.
- 11-methyl-3-hydroxy-dodecanoyl-ACP -> H2O + 11-methyl-trans-dodec-2-enoyl-ACP in the cytosol. 11-methyl-3-hydroxy-dodecanoyl-ACP hydro-lyase (EC 4.2.1.0), no gene assigned.
- NADH + H+ + 11-methyl-trans-dodec-2-enoyl-ACP -> NAD + 11-methyl-dodecanoyl-ACP in the cytosol. 11-methyl-trans-dodec-2-enoyl-ACP:NAD+ oxidoreductase (A-specific) (EC 1.3.1.0), encoded by 1590_._217_._peg_._306.
- Malonyl-acyl-carrierprotein- + 11-methyl-dodecanoyl-ACP -> CO2 + ACP + 13-methyl-3-oxo-tetra-decanoyl-ACP in the cytosol. 11-methyl-dodecanoyl-ACP:malonyl-[acyl-carrier-protein] C-acyltransferase (decarboxylating) (EC 2.3.1.0), encoded by (1590_._217_._peg_._296 or 1590_._217_._peg_._3088) and 1590_._217_._peg_._300.
- NADPH + H+ + 13-methyl-3-oxo-tetra-decanoyl-ACP -> NADP + 13-methyl-3-hydroxy-tetra-decanoyl-ACP in the cytosol. 13-methyl-3-oxo-tetra-decanoyl-ACP:NADP+ oxidoreductase (EC 1.1.1.0), no gene assigned.
- 13-methyl-3-hydroxy-tetra-decanoyl-ACP -> H2O + 13-methyl-trans-tetra-dec-2-enoyl-ACP in the cytosol. 13-methyl-3-hydroxy-tetra-decanoyl-ACP hydro-lyase (EC 4.2.1.0), no gene assigned.
- NADH + H+ + 13-methyl-trans-tetra-dec-2-enoyl-ACP -> NAD + 13-methyl-tetra-decanoyl-ACP in the cytosol. 13-methyl-trans-tetra-dec-2-enoyl-ACP:NAD+ oxidoreductase (A-specific) (EC 1.3.1.0), encoded by 1590_._217_._peg_._306.
- Malonyl-acyl-carrierprotein- + 13-methyl-tetra-decanoyl-ACP -> CO2 + ACP + 15-methyl-3-oxo-hexa-decanoyl-ACP in the cytosol. 13-methyl-tetra-decanoyl-ACP:malonyl-[acyl-carrier-protein] C-acyltransferase (decarboxylating) (EC 2.3.1.0), encoded by (1590_._217_._peg_._296 or 1590_._217_._peg_._3088) and 1590_._217_._peg_._300.
- NADPH + H+ + 15-methyl-3-oxo-hexa-decanoyl-ACP -> NADP + 15-methyl-3-hydroxy-hexa-decanoyl-ACP in the cytosol. 15-methyl-3-oxo-hexa-decanoyl-ACP:NADP+ oxidoreductase (EC 1.1.1.0), no gene assigned.
- 15-methyl-3-hydroxy-hexa-decanoyl-ACP -> H2O + 15-methyl-trans-hexa-dec-2-enoyl-ACP in the cytosol. 15-methyl-3-hydroxy-hexa-decanoyl-ACP hydro-lyase (EC 4.2.1.0), no gene assigned.
- NADH + H+ + 15-methyl-trans-hexa-dec-2-enoyl-ACP -> NAD + 15-methyl-hexa-decanoyl-ACP in the cytosol. 15-methyl-trans-hexa-dec-2-enoyl-ACP:NAD+ oxidoreductase (A-specific) (EC 1.3.1.0), encoded by 1590_._217_._peg_._306.
- NADPH + H+ + 4-methyl-3-oxo-hexanoyl-ACP -> NADP + 4-methyl-3-hydroxy-hexanoyl-ACP in the cytosol. 4-methyl-3-oxo-hexanoyl-ACP:NADP+ oxidoreductase (EC 1.1.1.0), no gene assigned.
- 4-methyl-3-hydroxy-hexanoyl-ACP -> H2O + 4-methyl-trans-hex-2-enoyl-ACP in the cytosol. 4-methyl-3-hydroxy-hexanoyl-ACP hydro-lyase (EC 4.2.1.0), no gene assigned.
- NADH + H+ + 4-methyl-trans-hex-2-enoyl-ACP -> NAD + 4-methyl-hexanoyl-ACP in the cytosol. 4-methyl-trans-hex-2-enoyl-ACP:NAD+ oxidoreductase (A-specific) (EC 1.3.1.0), encoded by 1590_._217_._peg_._306.
- Malonyl-acyl-carrierprotein- + 4-methyl-hexanoyl-ACP -> CO2 + ACP + 6-methyl-3-oxo-octanoyl-ACP in the cytosol. 4-methyl-hexanoyl-ACP:malonyl-[acyl-carrier-protein] C-acyltransferase (decarboxylating) (EC 2.3.1.0), encoded by (1590_._217_._peg_._296 or 1590_._217_._peg_._3088) and 1590_._217_._peg_._300.
- NADPH + H+ + 6-methyl-3-oxo-octanoyl-ACP -> NADP + 6-methyl-3-hydroxy-octanoyl-ACP in the cytosol. 6-methyl-3-oxo-octanoyl-ACP:NADP+ oxidoreductase (EC 1.1.1.0), no gene assigned.
- 6-methyl-3-hydroxy-octanoyl-ACP -> H2O + 6-methyl-trans-oct-2-enoyl-ACP in the cytosol. 6-methyl-3-hydroxy-octanoyl-ACP hydro-lyase (EC 4.2.1.0), no gene assigned.
- NADH + H+ + 6-methyl-trans-oct-2-enoyl-ACP -> NAD + 6-methyl-octanoyl-ACP in the cytosol. 6-methyl-trans-oct-2-enoyl-ACP:NAD+ oxidoreductase (A-specific) (EC 1.3.1.0), encoded by 1590_._217_._peg_._306.
- Malonyl-acyl-carrierprotein- + 6-methyl-octanoyl-ACP -> CO2 + ACP + 8-methyl-3-oxo-decanoyl-ACP in the cytosol. 6-methyl-octanoyl-ACP:malonyl-[acyl-carrier-protein] C-acyltransferase (decarboxylating) (EC 2.3.1.0), encoded by (1590_._217_._peg_._296 or 1590_._217_._peg_._3088) and 1590_._217_._peg_._300.
- NADPH + H+ + 8-methyl-3-oxo-decanoyl-ACP -> NADP + 8-methyl-3-hydroxy-decanoyl-ACP in the cytosol. 8-methyl-3-oxo-decanoyl-ACP:NADP+ oxidoreductase (EC 1.1.1.0), no gene assigned.
- 8-methyl-3-hydroxy-decanoyl-ACP -> H2O + 8-methyl-trans-dec-2-enoyl-ACP in the cytosol. 8-methyl-3-hydroxy-decanoyl-ACP hydro-lyase (EC 4.2.1.0), no gene assigned.
- NADH + H+ + 8-methyl-trans-dec-2-enoyl-ACP -> NAD + 8-methyl-decanoyl-ACP in the cytosol. 8-methyl-trans-dec-2-enoyl-ACP:NAD+ oxidoreductase (A-specific) (EC 1.3.1.0), encoded by 1590_._217_._peg_._306.
- Malonyl-acyl-carrierprotein- + 8-methyl-decanoyl-ACP -> CO2 + ACP + 10-methyl-3-oxo-dodecanoyl-ACP in the cytosol. 8-methyl-decanoyl-ACP:malonyl-[acyl-carrier-protein] C-acyltransferase (decarboxylating) (EC 2.3.1.0), encoded by (1590_._217_._peg_._296 or 1590_._217_._peg_._3088) and 1590_._217_._peg_._300.
- NADPH + H+ + 10-methyl-3-oxo-dodecanoyl-ACP -> NADP + 10-methyl-3-hydroxy-dodecanoyl-ACP in the cytosol. 10-methyl-3-oxo-dodecanoyl-ACP:NADP+ oxidoreductase (EC 1.1.1.0), no gene assigned.
- 10-methyl-3-hydroxy-dodecanoyl-ACP -> H2O + 10-methyl-trans-dodec-2-enoyl-ACP in the cytosol. 10-methyl-3-hydroxy-dodecanoyl-ACP hydro-lyase (EC 4.2.1.0), no gene assigned.
- NADH + H+ + 10-methyl-trans-dodec-2-enoyl-ACP -> NAD + 10-methyl-dodecanoyl-ACP in the cytosol. 10-methyl-trans-dodec-2-enoyl-ACP:NAD+ oxidoreductase (A-specific) (EC 1.3.1.0), encoded by 1590_._217_._peg_._306.
- Malonyl-acyl-carrierprotein- + 10-methyl-dodecanoyl-ACP -> CO2 + ACP + 12-methyl-3-oxo-tetra-decanoyl-ACP in the cytosol. 10-methyl-dodecanoyl-ACP:malonyl-[acyl-carrier-protein] C-acyltransferase (decarboxylating) (EC 2.3.1.0), encoded by (1590_._217_._peg_._296 or 1590_._217_._peg_._3088) and 1590_._217_._peg_._300.
- NADPH + H+ + 12-methyl-3-oxo-tetra-decanoyl-ACP -> NADP + 12-methyl-3-hydroxy-tetra-decanoyl-ACP in the cytosol. 12-methyl-3-oxo-tetra-decanoyl-ACP:NADP+ oxidoreductase (EC 1.1.1.0), no gene assigned.
- 12-methyl-3-hydroxy-tetra-decanoyl-ACP -> H2O + 12-methyl-trans-tetra-dec-2-enoyl-ACP in the cytosol. 12-methyl-3-hydroxy-tetra-decanoyl-ACP hydro-lyase (EC 4.2.1.0), no gene assigned.